De Novo Triacylglycerol Biosynthesis TG(20:0/i-15:0/14:0) (SMP0140715)

Organism: Mus musculus
Category: Metabolite Pathway / Metabolic

Reactions among these elements:
1. Dihydroxyacetone phosphate + NADH => Glycerol 3-phosphate + NAD; catalysed by Glycerol-3-phosphate dehydrogenase [NAD(+)], cytoplasmic (Gpd1)
2. Eicosanoyl-CoA + Glycerol 3-phosphate => Coenzyme A + LysoPA(20:0/0:0); catalysed by Glycerol-3-phosphate acyltransferase (Gpam)
3. LysoPA(20:0/0:0) + Isopentadecanoyl-CoA => Coenzyme A + PA(20:0/i-15:0); catalysed by 1-Acyl-sn-glycerol-3-phosphate acyltransferase (Agpat2)
4. PA(20:0/i-15:0) + Water => DG(20:0/i-15:0/0:0) + Phosphate; catalysed by Phosphatidate phosphatase (Lpin1)
5. DG(20:0/i-15:0/0:0) + Tetradecanoyl-CoA  => TG(20:0/i-15:0/14:0) + Coenzyme A; catalysed by Diacylglycerol O-acyltransferase

Proteins:
Glycerol-3-phosphate dehydrogenase [NAD(+)], cytoplasmic (Gpd1, P13707); Glycerol-3-phosphate dehydrogenase [NAD(+)], cytoplasmic (Gpd1, Q5DTS5); Glycerol-3-phosphate acyltransferase; 1-acyl-sn-glycerol-3-phosphate acyltransferase

Genes in the diagram:
Gpam, Agpat1, Lpin1, Dgat1

Metabolites:
Coenzyme A; DG(20:0/i-15:0/0:0); Dihydroxyacetone phosphate; Eicosanoyl-CoA; Glycerol 3-phosphate; Hydrogen Ion; Isopentadecanoyl-CoA; LysoPA(20:0/0:0); NAD; NADH; PA(20:0/i-15:0); Phosphate; Tetradecanoyl-CoA ; TG(20:0/i-15:0/14:0); Water

Description:
A triglyceride (TG, triacylglycerol, TAG, or triacylglyceride) is an ester derived from glycerol and three fatty acids. Triglycerides are the main constituents of body fat in humans and other animals, as well as vegetable fat. They are also present in the blood to enable the bidirectional transference of adipose fat and blood glucose from the liver, and are a major component of human skin oils. (Wikipedia) De novo biosynthesis of triglycerides is also known as the phosphatidic acid pathway, and it is mainly associated with the liver and adipose tissue. All membrane-localized enzymes are coloured dark green in the image. First, dihydroxyacetone phosphate (or glycerone phosphate) from glycolysis is used by the cytosolic enzyme glycerol-3-phosphate dehydrogenase [NAD(+)] to synthesize sn-glycerol 3-phosphate. Second, the mitochondrial outer membrane enzyme glycerol-3-phosphate acyltransferase esterifies an acyl-group to the sn-1 position of sn-glycerol 3-phosphate to form 1-acyl-sn-glycerol 3-phosphate (lysophosphatidic acid or LPA). The next three steps are localized to the endoplasmic reticulum membrane. The enzyme 1-acyl-sn-glycerol-3-phosphate acyltransferase converts LPA into phosphatidic acid (1,2-diacyl-sn-glycerol 3-phosphate) by esterifying an acyl-group to the sn-2 position of the glycerol backbone. Next, magnesium-dependent phosphatidate phosphatase catalyzes the conversion of phosphatidic acid into diacylglycerol. Last, the enzyme diacylglycerol O-acyltransferase synthesizes triacylglycerol from diacylglycerol and a fatty acyl-CoA.

References:
PMID 3027100, PMID 3755721, PMID 3015943, PMID 1721057, PMID 16682971, PMID 16141072, PMID 9299423, PMID 14656967, PMID 15367102, PMID 11792863, PMID 11138012, PMID 9789033